One subsystem of EMBL GEMs Achromobacter xylosoxidans NCTC10807, a genome-scale metabolic model of Achromobacter xylosoxidans NCTC10807: 34 reactions and 14 genes.
The model file names no subsystems; reactions are grouped by the subsystem or pathway that their identifiers have in BiGG, VMH, KEGG or MetaCyc, so a group may be only a fragment of its pathway.

reaction | equation | compartment | EC | gene rule | PMID
3-methylbutanoic acid transport via diffusion (extracellular to periplasm) | 3-Methylbutanoic acid [extracellular space] <=> 3-Methylbutanoic acid [periplasm] | several | - | I6I48_RS22650 or I6I48_RS08875 | -
4-Hydroxybenzoate transport (extracellular) | 4-Hydroxybenzoate [extracellular space] <=> 4-Hydroxybenzoate [periplasm] | several | - | I6I48_RS22650 or I6I48_RS08875 | -
N-acetylneuraminate transport via diffusion (extracellular to periplasm) | N-Acetylneuraminate [extracellular space] <=> N-Acetylneuraminate [periplasm] | several | - | WP_024070295.1 | -
Adenosine transport via diffusion (extracellular to periplasm) | Adenosine [extracellular space] <=> Adenosine [periplasm] | several | - | - | -
Arsenate transporter (extracellular to periplasm) | Arsenate [extracellular space] <=> Arsenate [periplasm] | several | - | I6I48_RS22650 or I6I48_RS08875 | -
Benzoate transport via diffusion (extracellular to periplasm) | Benzoate [extracellular space] <=> Benzoate [periplasm] | several | - | I6I48_RS22650 or I6I48_RS08875 | -
CHOLS LPAREN ex RPAREN | Choline sulfate [extracellular space] <=> Choline sulfate [periplasm] | several | - | cysM | -
Chloramphenicol transport via TolC system | Chloramphenicol [periplasm] + H+ [periplasm] => H+ [cytosol] + Chloramphenicol [extracellular space] | several | - | (WP_006389197.1 and WP_020927310.1 and WP_024067602.1) or (WP_020927310.1 and WP_024067602.1 and WP_024068614.1) | -
Cromate transport via diffusion (extracellular to periplasm) | Chromate [extracellular space] <=> Chromate [periplasm] | several | - | I6I48_RS22650 or I6I48_RS08875 | -
Fatty acid (dodecanoate) transport via facilitated irreversible diffusion (extracellular to periplasm) | Dodecanoate (n-C12:0) [extracellular space] => Dodecanoate (n-C12:0) [periplasm] | several | - | I6I48_RS27490 | -
Doxorubicin transport via TolC system | Doxorubicin [periplasm] + H+ [periplasm] => H+ [cytosol] + Doxorubicin [extracellular space] | several | - | (WP_006389197.1 and WP_020927310.1 and WP_024067602.1) or (WP_020927310.1 and WP_024067602.1 and WP_024068614.1) | -
Fe-enterobactin transport via ton system (extracellular) | Fe-enterobactin [extracellular space] + H+ [periplasm] => H+ [cytosol] + Fe-enterobactin [periplasm] | several | - | I6I48_RS14580 and tolQ and WP_024067605.1 and WP_038503127.1 | -
Fusidic acid transport via TolC system | Fusidic acid [periplasm] + H+ [periplasm] => H+ [cytosol] + Fusidic acid [extracellular space] | several | - | (WP_006389197.1 and WP_020927310.1 and WP_024067602.1) or (WP_020927310.1 and WP_024067602.1 and WP_024068614.1) | -
Guanine transport via diffusion (extracellular to periplasm) | Guanine [extracellular space] <=> Guanine [periplasm] | several | - | I6I48_RS22650 or I6I48_RS08875 | -
Hexadecanoate transport via facilitated irreversible diffusion (extracellular to periplasm) | Hexadecanoate (n-C16:0) [extracellular space] => Hexadecanoate (n-C16:0) [periplasm] | several | - | I6I48_RS27490 | -
Hexadecenoate transport via facilitated irreversible diffusion (extracellular to periplasm) | Hexadecenoate (n-C16:1) [extracellular space] => Hexadecenoate (n-C16:1) [periplasm] | several | - | I6I48_RS27490 | -
4-hydroxyphenylacetate transport via diffusion (extracellular to periplasm) | 4-Hydroxyphenylacetate [extracellular space] <=> 4-Hydroxyphenylacetate [periplasm] | several | - | WP_024070295.1 | -
KDO(2)-lipid IV A transport via vector (periplasm to extracellular) | KDO(2)-lipid IV(A) [periplasm] => KDO(2)-lipid IV(A) [extracellular space] | several | - | - | -
L-cysteate transport via ABC system  (extracellular to periplasm) | L-Cysteate [extracellular space] <=> L-Cysteate [periplasm] | several | - | I6I48_RS22650 or I6I48_RS08875 | -
Minocycline transport via TolC system | H+ [periplasm] + Minocycline [periplasm] => H+ [cytosol] + Minocycline [extracellular space] | several | - | (WP_006389197.1 and WP_020927310.1 and WP_024067602.1) or (WP_020927310.1 and WP_024067602.1 and WP_024068614.1) | -
Octadecanoate transport via facilitated irreversible diffusion (extracellular to periplasm) | Octadecanoate (n-C18:0) [extracellular space] => Octadecanoate (n-C18:0) [periplasm] | several | - | I6I48_RS27490 | -
Octadecenoate (n-C18:1) transport via facilitated irreversible diffusion (extracellular to periplasm) | Octadecenoate (n-C18:1) [extracellular space] => Octadecenoate (n-C18:1) [periplasm] | several | - | I6I48_RS27490 | -
Oxalate:Formate antiporter (extracellular to periplasm) | Oxalate [extracellular space] <=> Oxalate [periplasm] | several | - | I6I48_RS22650 or I6I48_RS08875 | -
Propanol transport via diffusion (extracellular to periplasm) | 1-Propanol [extracellular space] <=> 1-Propanol [periplasm] | several | - | I6I48_RS22650 or I6I48_RS08875 | -
Salmochelin S4 Fe III transport via ton system extracellular | H+ [periplasm] + Salmochelin-S4-Fe-III [extracellular space] => H+ [cytosol] + Salmochelin-S4-Fe-III [periplasm] | several | - | I6I48_RS14580 and tolQ and WP_024069417.1 and WP_038503127.1 | -
Toluene  outer membrane porin transport | Toluene [extracellular space] <=> Toluene [periplasm] | several | - | I6I48_RS22650 or I6I48_RS08875 | -
Tetradecanoate transport via facilitated irreversible diffusion (extracellular to periplasm) | Tetradecanoate (n-C14:0) [extracellular space] => Tetradecanoate (n-C14:0) [periplasm] | several | - | I6I48_RS27490 | -
Tetradecenoate transport via facilitated irreversible diffusion (extracellular to periplasm) | Tetradecenoate (n-C14:1) [extracellular space] => Tetradecenoate (n-C14:1) [periplasm] | several | - | I6I48_RS27490 | -
Tetracycline transport via TolC system | H+ [periplasm] + Tetracycline [periplasm] => H+ [cytosol] + Tetracycline [extracellular space] | several | - | (WP_006389197.1 and WP_020927310.1 and WP_024067602.1) or (WP_020927310.1 and WP_024067602.1 and WP_024068614.1) | -
Uridine transport via diffusion (extracellular to periplasm) | Uridine [extracellular space] <=> Uridine [periplasm] | several | - | - | -
Novobiocin transport via diffusion (extracellular to periplasm) | Novobiocin [extracellular space] <=> Novobiocin [periplasm] | several | - | none (spontaneous) | -
Novobiocin transport via TolC system | H+ [periplasm] + Novobiocin [periplasm] => H+ [cytosol] + Novobiocin [extracellular space] | several | - | (WP_006389197.1 and WP_020927310.1 and WP_024067602.1) or (WP_020927310.1 and WP_024067602.1 and WP_024068614.1) | -
Rifampin transport via diffusion (extracellular to periplasm) | Rifampin [extracellular space] <=> Rifampin [periplasm] | several | - | none (spontaneous) | -
Rifampin transport via TolC system | H+ [periplasm] + Rifampin [periplasm] => H+ [cytosol] + Rifampin [extracellular space] | several | - | (WP_006389197.1 and WP_020927310.1 and WP_024067602.1) or (WP_020927310.1 and WP_024067602.1 and WP_024068614.1) | -

Subsystem: Transport, Outer Membrane